One subsystem of Path2Models BMID000000142420, a genome-scale metabolic model of Synechococcus sp. PCC 7502: 1 reaction and 2 genes.
The model assigns no subsystems; reactions are grouped by the KEGG pathway of their KEGG reaction, so a group may be only a fragment of its pathway. Arrows are two-way because the pipeline did not curate directions.

1. dTDPglucose 4,6-hydro-lyase, EC 4.2.1.46
   H2O + dTDP-4-dehydro-6-deoxy-alpha-D-glucose <-> dTDP-alpha-D-glucose  (intracellular)
   Genes: Syn7502_02135 or Syn7502_02895

Subsystem: Biosynthesis of vancomycin group antibiotics